iGC535_Benzene (abzuniga22/gem3): purine metabolism
Organism: Nitrosomonas europaea
4 reactions and 1 gene.

1. Adenylate kinase
   CMP + CTP ⇌ 2 CDP  (cytosol)
   Genes: ALW85_RS10065
   Note: Reaction included by getModelFromHomology

2. Adenylate kinase
   CTP + DCMP ⇌ CDP + DCDP  (cytosol)
   Genes: ALW85_RS10065
   Note: Reaction included by getModelFromHomology

3. Adenylate kinase
   DTMP + Ttp ⇌ DTDP + Tdp  (cytosol)
   Genes: ALW85_RS10065
   Note: Reaction included by getModelFromHomology

4. Adenylate kinase
   Ttp + Trimetaphosphate P3O9 ⇌ 2 Tdp  (cytosol)
   Genes: ALW85_RS10065
   Note: Reaction included by getModelFromHomology